AGORA2 Salmonella enterica subsp enterica serovar Enteritidis str CDC 2010K 1018, a genome-scale metabolic model of Salmonella enterica subsp enterica serovar Enteritidis str CDC 2010K 1018: subsystems with one or two reactions

1. 3-Hydroxypropionyl-CoA hydro-lyase
   3-hydroxypropanoyl-CoA(4-) <=> H2O + acryloyl-CoA(4-)  (cytosol)
   Genes: SEEE1018_RS39570 or SEEE1018_RS42365
Subsystem: Carbon fixation pathways in prokaryotes

1. 2 aminoethylphosphonate pyruvate transaminase, EC 2.6.1.37
   (2-Aminoethyl)phosphonate + Pyruvate => L-alanine + Phosphonoacetaldehyde  (cytosol)
   Genes: SEEE1018_RS30090
Subsystem: Phosphonate and phosphinate metabolism

1. Acylamide aminohydrolase, EC 3.5.1.4
   Benzamide + H2O => benzoate + Ammonium  (cytosol)
   Genes: SEEE1018_RS30710 or SEEE1018_RS29155
Subsystem: Aminobenzoate degradation

1. Benzamide diffusion extracellular to periplasm
   Benzamide [extracellular space] <=> Benzamide [periplasm]
Subsystem: Transport, extracellular

1. isochorismatase, EC 3.3.2.1
   H2O + Isochorismate => 2,3-Dihydro-2,3-dihydroxybenzoate + Pyruvate  (cytosol)
   Genes: SEEE1018_RS29325
2. 2,3-dihydro-2,3-dihydroxybenzoate dehydrogenase, EC 1.3.1.28
   2,3-Dihydro-2,3-dihydroxybenzoate + NAD+ <=> 2,3-Dihydroxybenzoate + H+ + NADH  (cytosol)
   Genes: SEEE1018_RS29320
Subsystem: Biosynthesis of siderophore group nonribosomal peptides

1. Glucose-1-Phosphate Thymidylyltransferase, EC 2.7.7.24
   dTTP + D-Glucose 1-phosphate + H+ => dTDP-glucose(2-) + Diphosphate  (cytosol)
   Genes: SEEE1018_RS28280 or SEEE1018_RS42645
2. DTDPglucose 4, 6-Dehydratase, EC 4.2.1.46
   dTDP-glucose(2-) => dTDP-4-dehydro-6-deoxy-alpha-D-glucose(2-) + H2O  (cytosol)
   Genes: SEEE1018_RS28315 or SEEE1018_RS42650 or SEEE1018_RS28270
Subsystem: Nucleotide sugar metabolism

1. glutamyl-tRNA reductase, EC 1.2.1.70
   L-Glutamyl-tRNA(Glu) + H+ + NADPH => L-Glutamate 1-semialdehyde + NADP+ + tRNA (Glu)  (cytosol)
   Genes: SEEE1018_RS35750
2. Glutamyl-tRNA synthetase, EC 6.1.1.17
   ATP + L-glutamate + tRNA (Glu) => AMP + L-Glutamyl-tRNA(Glu) + Diphosphate  (cytosol)
   Genes: SEEE1018_RS39415
Subsystem: tRNA Charging

1. Carboxylic Acid Dissociation, EC 4.2.1.1
   CO2 + H2O <=> H+ + Bicarbonate  (cytosol)
   Genes: SEEE1018_RS32075 or SEEE1018_RS24325
Subsystem: Miscellaneous

1. Isopentenyl-Diphosphate D-Isomerase, EC 5.3.3.2
   Isopentenyl diphosphate <=> Dimethylallyl diphosphate  (cytosol)
   Genes: SEEE1018_RS44875
Subsystem: Squalene and cholesterol synthesis

1. phosphonoacetaldehyde hydrolase, EC 3.11.1.1
   H2O + Phosphonoacetaldehyde => Acetaldehyde + phosphate  (cytosol)
   Genes: SEEE1018_RS30085
Subsystem: Aminophosphonate metabolism

1. Inorganic Diphosphatase, EC 3.6.1.1
   H2O + Diphosphate => H+ + 2 phosphate  (cytosol)
   Genes: SEEE1018_RS42030
Subsystem: Oxidative phosphorylation

1. RE1944, EC 2.3.1.65
   ATP + Lipoate <=> lipoyl-AMP(1-) + Diphosphate  (cytosol)
   Genes: SEEE1018_RS25030 or SEEE1018_RS25035
Subsystem: Lipoate metabolism

1. Selenophosphate Synthase, EC 2.7.9.3
   ATP + H2O + Selenide => AMP + phosphate + Selenophosphate  (cytosol)
   Genes: SEEE1018_RS33320
Subsystem: Selenoamino acid metabolism

1. Acetyl-CoA:acetoacetyl-CoA transferase, alpha subunit (EC 2.8.3.8), EC 2.8.3.-
   Naphthyl-2-methyl-succinic acid + Succinyl-CoA <=> Naphthyl-2-methyl-succinyl-CoA + Succinate  (cytosol)
   Genes: SEEE1018_RS33600 and SEEE1018_RS33600
Subsystem: Naphthalene degradation